Streptomycin biosynthesis in Lactobacillus casei (strain BD-II)
Subsystem of Path2Models BMID000000142475, a genome-scale metabolic model of Lactobacillus casei (strain BD-II). It holds 7 reactions and 12 genes.
The model assigns no subsystems; reactions are grouped by the KEGG pathway of their KEGG reaction, so a group may be only a fragment of its pathway. Arrows are two-way because the pipeline did not curate directions.

1. 1D-myo-Inositol 3-phosphate phosphohydrolase, EC 3.1.3.25
   H2O + 1D-myo-inositol 3-phosphate(2-) <-> myo-inositol + phosphate  (intracellular)
   Genes: LCBD_1519

2. myo-Inositol:NAD+ 2-oxidoreductase, EC 1.1.1.18
   H(+) + NADH(2-) + 2,4,6/3,5-pentahydroxycyclohexanone <-> myo-inositol + NAD(+)  (intracellular)
   Genes: LCBD_0221 or LCBD_0222

3. dTDP-6-deoxy-L-talose:NADP+ 4-oxidoreductase, EC 1.1.1.133, 1.1.1.134
   H(+) + dTDP-4-dehydro-6-deoxy-L-mannose(2-) + NADPH <-> NADP(+) + dTDP-6-deoxy-beta-L-mannose  (intracellular)
   Genes: LCBD_2152 or LCBD_2197

4. dTDP-4-dehydro-6-deoxy-D-glucose 3,5-epimerase, EC 5.1.3.13
   dTDP-4-dehydro-6-deoxy-L-mannose(2-) <-> dTDP-4-dehydro-6-deoxy-alpha-D-glucose  (intracellular)
   Genes: LCBD_2154 or LCBD_2199

5. dTDPglucose 4,6-hydro-lyase, EC 4.2.1.46
   H2O + dTDP-4-dehydro-6-deoxy-alpha-D-glucose <-> dTDP-alpha-D-glucose  (intracellular)
   Genes: LCBD_2153 or LCBD_2198

6. dTTP:alpha-D-glucose-1-phosphate thymidylyltransferase, EC 2.7.7.24, 2.7.7.33
   H(+) + diphosphate(3-) + dTDP-alpha-D-glucose <-> H(+) + dTTP(3-) + alpha-D-glucose 1-phosphate(2-)  (intracellular)
   Genes: LCBD_2155 or LCBD_2200

7. alpha-D-Glucose 1-phosphate 1,6-phosphomutase, EC 5.4.2.2, 5.4.2.5
   beta-D-glucose 6-phosphate(2-) <-> alpha-D-glucose 1-phosphate(2-)  (intracellular)
   Genes: LCBD_1044

Genes: LCBD_1519, LCBD_2152, LCBD_2197, LCBD_2154, LCBD_2199, LCBD_2153, LCBD_2198, LCBD_2155, LCBD_2200, LCBD_1044, LCBD_0221, LCBD_0222